AGORA2 Escherichia coli KTE109: Reactions with no subsystem
Organism: Escherichia coli KTE109
41 reactions and 19 genes.

reaction | equation | compartment | EC | gene rule | PMID
ATPS4pp: ATP synthase (four protons for one ATP), periplasmatic | ADP [cytosol] + 4 H+ [periplasm] + phosphate [cytosol] -> ATP [cytosol] + H2O [cytosol] + 3 H+ [cytosol] | several | - | - | -
CYTBDpp: cytochrome oxidase bd (ubiquinol-8: 2 protons), periplasmatic | 2 H+ [cytosol] + 0.5 O2 [cytosol] + Ubiquinol-8 [cytosol] -> H2O [cytosol] + 2 H+ [periplasm] + Ubiquinone-8 [cytosol] | several | - | - | -
FDH2pp: formate dehydrogenase (quinone-8: 2 protons), periplasmatic | Formate [cytosol] + 3 H+ [cytosol] + Ubiquinone-8 [cytosol] -> CO2 [cytosol] + 2 H+ [periplasm] + Ubiquinol-8 [cytosol] | several | - | - | -
FDMO: FMNH2-dependent monooxygenase | Reduced FMN + Isethionic acid + O2 -> FMN + glycolaldehyde + H2O + H+ + Sulfite | cytosol | 1.14.14.5 | WP_000055973.1 or WIA_RS16750 | -
FDMO2: FMNH2-dependent monooxygenase (methanesulfonate) | Reduced FMN + methanesulfonate + O2 -> formaldehyde + FMN + H2O + H+ + Sulfite | cytosol | 1.14.14.34, 1.14.14.5, 1.14.14. | WIA_RS16750 or WP_000055973.1 | -
FDMO3: FMNH2-dependent monooxygenase (ethanesulfonate) | ethanesulfonate + Reduced FMN + O2 -> Acetaldehyde + FMN + H2O + H+ + Sulfite | cytosol | - | WIA_RS16750 or WP_000055973.1 | -
FDMO4: FMNH2-dependent monooxygenase (butanesulfonate) | butanesulfonate + Reduced FMN + O2 -> Butanal + FMN + H2O + H+ + Sulfite | cytosol | 1.14.14.5 | WP_000055973.1 or WIA_RS16750 | -
FDMO5: FMN-dependent monooxygenase (hexanesulfonate) | Reduced FMN + hexanesulfonate + O2 -> FMN + H2O + H+ + hexanal + Sulfite | cytosol | - | WP_000055973.1 or WIA_RS16750 | -
FDMO6: FMNH2-dependent monooxygenase (sulfoacetate) | Reduced FMN + O2 + sulfoacetate -> FMN + glyoxylate + H2O + H+ + Sulfite | cytosol | - | WIA_RS16750 or WP_000055973.1 | -
FE2DH: Fe2 NAD oxidoreductase | 2 Fe2+ + H+ + NAD+ <-> 2 Fe3+ + NADH | cytosol | - | WIA_RS17565 | -
bio1 | 0.0030965 10-Formyltetrahydrofolate + 0.0030965 2-Demethylmenaquinone 8 + 0.0030965 5-Methyltetrahydrofolate + 0.0030965 acyl carrier protein + 0.025011 Peptidoglycan polymer (n subunits) + 0.0030965 Adenosylcobalamin + 0.42793 L-alanine + 0.0030965 S-Adenosyl-L-methionine + 0.2467 L-arginine + 0.20083 L-asparagine + 0.20083 L-aspartate + 40.1102 ATP + 0.0030965 calcium(2+) + 0.0030965 Chloride + 0.010648 cardiolipin (tetraoctadecanoyl, n-C18:0) + 0.010648 cardiolipin (14-methyl-hexadecanoyl, anteiso-C17) + 0.010648 cardiolipin (15-methyl-hexadecanoyl, iso-C17) + 0.0030965 CoA + 0.0030965 Co2+ + 0.025011 core oligosaccharide lipid A + 0.084104 CTP + 0.0030965 Cu2+ + 0.076147 L-cysteine + 0.01586 dATP + 0.016181 dCTP + 0.016181 dGTP + DNA replication + 0.02504 dTDP-L-rhamnose + 0.01586 dTTP + 0.0030965 FAD + 0.0030965 Fe2+ + 0.0030965 Fe3+ + 0.21909 L-glutamine + 0.21909 L-glutamate + 0.50987 Glycine + 0.0030965 Reduced glutathione + 0.13541 GTP + 35.5403 H2O + 0.079264 L-histidine + 0.2418 L-isoleucine + 0.0030965 potassium + 0.02504 KDO(2)-lipid IV(A) with laurate + 0.37539 L-leucine + 0.28544 L-lysine + 0.1278 L-methionine + 0.0030965 magnesium + 0.0030965 Mn2+ + 0.0030965 Menaquinone 8 + 0.0030965 NAD+ + 0.0030965 NADP+ + 0.010648 phosphatidylethanolamine (dioctadecanoyl, n-C18:0) + 0.010648 Phosphatidylethanolamine (14-methyl-hexadecanoyl, anteiso-C17) + 0.010648 Phosphatidylethanolamine (15-methyl-hexadecanoyl, iso-C17) + 0.010648 Phosphatidylglycerol (dioctadecanoyl, n-C18:0) + 0.010648 Phosphatidylglycerol (14-methyl-hexadecanoyl, anteiso-C17) + 0.010648 Phosphatidylglycerol (15-methyl-hexadecanoyl, iso-C17) + 0.15452 L-phenylalanine + 0.0030965 Protoheme + 0.18435 L-proline + Protein biosynthesis + 0.0030965 Putrescine + 0.0030965 Pyridoxal 5-phosphate + 0.0030965 Ubiquinone-8 + 0.0030965 Riboflavin + RNA transcription + 0.17946 L-serine + 0.0030965 Siroheme + 0.0030965 sulfate + 0.0030965 Spermidine + 0.0030965 5,6,7,8-Tetrahydrofolate + 0.0030965 Thiamine diphosphate + 0.21107 L-threonine + 0.047202 L-tryptophan + 0.12068 L-tyrosine + 0.025011 Undecaprenyl diphosphate + 0.090832 UTP + 0.35223 L-valine + 0.0030965 Zinc -> 0.025011 Peptidoglycan polymer (n-1 subunits) + 40 ADP + 0.0030965 apoprotein + Produced biomass + 0.0030965 Cobinamide + 0.0030965 5,6-Dimethylbenzimidazole + 40 H+ + 39.9969 phosphate + 0.4846 Diphosphate | cytosol | - | - | -
FLVRx: flavin reductase (NAD) | H+ + NADH + Riboflavin -> NAD+ + Reduced riboflavin | cytosol | 1.5.1.36, 1.5.1.41 | WIA_RS18735 | -
FRDO: frdo | Reduced ferredoxin + NADP+ -> Oxidized ferredoxin + H+ + NADPH | cytosol | 1.18.1.2 | WP_000796345.1 or WIA_RS02335 | -
HYD4: hydrogen:ferredoxin oxidoreductase | Reduced ferredoxin -> Oxidized ferredoxin + Hydrogen | cytosol | 1.12.7.2 | - | -
HYD1pp: hydrogenase (ubiquinone-8: 2 protons), periplasmatic | Hydrogen [cytosol] + 2 H+ [cytosol] + Ubiquinone-8 [cytosol] -> 2 H+ [periplasm] + Ubiquinol-8 [cytosol] | several | - | - | -
HYD2pp: Hydrogenase (menaquinone8: 2 protons), periplasmatic | Hydrogen [cytosol] + 2 H+ [cytosol] + Menaquinone 8 [cytosol] -> 2 H+ [periplasm] + Menaquinol 8 [cytosol] | several | - | - | -
CYOmqpp: Cytochrome oxidase, proton pump (Menaquinol), periplasmatic | 4 H+ [cytosol] + Menaquinol 8 [cytosol] + 0.5 O2 [cytosol] -> H2O [cytosol] + 4 H+ [periplasm] + Menaquinone 8 [cytosol] | several | - | - | -
NADH10: NADH dehydrogenase (menaquinone-8 & 0 protons) | H+ + Menaquinone 8 + NADH -> Menaquinol 8 + NAD+ | cytosol | 1.6.5.3 | WIA_RS16025 or WP_001295966.1 | -
CYTBD2pp: cytochrome oxidase bd (menaquinol-8: 2 protons), periplasmatic | 2 H+ [cytosol] + Menaquinol 8 [cytosol] + 0.5 O2 [cytosol] -> H2O [cytosol] + 2 H+ [periplasm] + Menaquinone 8 [cytosol] | several | - | - | -
DMSOR1: Dimethyl sulfoxide reductase (Menaquinol 8) | Dimethyl sulfoxide + Menaquinol 8 -> Dimethyl sulfide + H2O + Menaquinone 8 | cytosol | 1.8.5.3 | WIA_RS16940 and WIA_RS16935 and WIA_RS16930 | -
DMSORmqpp: Dimethyl sulfoxide reductase (Menaquinol), periplasmatic | Dimethyl sulfoxide [periplasm] + Menaquinol 8 [cytosol] -> Dimethyl sulfide [periplasm] + H2O [periplasm] + Menaquinone 8 [cytosol] | several | - | - | -
NO2rPmqpp: Ammonia-forming cytochrome c nitrite reductase, periplasmic (Menaquinol), periplasmatic | 2 H+ [periplasm] + 3 Menaquinol 8 [cytosol] + Nitrite [periplasm] -> 2 H2O [periplasm] + 3 Menaquinone 8 [cytosol] + Ammonium [periplasm] | several | - | - | -
NO3R2pp: Nitrate reductase (Menaquinol-8), periplasmatic | 2 H+ [cytosol] + Menaquinol 8 [cytosol] + Nitrate [cytosol] -> H2O [cytosol] + 2 H+ [periplasm] + Menaquinone 8 [cytosol] + Nitrite [cytosol] | several | - | - | -
NTRIR2x: nitrite Reductase (NADH) | 5 H+ + 3 NADH + Nitrite -> 2 H2O + 3 NAD+ + Ammonium | cytosol | 1.7.1.15 | 1169375.3.3476_50.peg | -
NTRIR2y: Nitrite reductase (NADP) | 5 H+ + 3 NADPH + Nitrite -> 2 H2O + 3 NADP+ + Ammonium | cytosol | 1.7.1.4 | 1169375.3.3476_50.peg | -
NTRIR5: Cytochrome c nitrite reductase | 6 Ferricytochrome c + 2 H2O + Ammonium <-> 6 Ferrocytochrome C + 8 H+ + Nitrite | cytosol | 1.7.2.2 | WIA_RS24845 or WIA_RS01515 | -
NO3rPmqpp: Respiratory nitrate reductase, periplasmic (Menaquinol), periplasmatic | Menaquinol 8 [cytosol] + Nitrate [periplasm] -> H2O [periplasm] + Menaquinone 8 [cytosol] + Nitrite [periplasm] | several | - | - | -
NO2rPuqpp: Ammonia-forming cytochrome c nitrite reductase, periplasmic (Ubiquinol), periplasmatic | 2 H+ [periplasm] + Nitrite [periplasm] + 3 Ubiquinol-8 [cytosol] -> 2 H2O [periplasm] + Ammonium [periplasm] + 3 Ubiquinone-8 [cytosol] | several | - | - | -
TMAOR1: Trimethylamine N-oxide reductase (menaquinol 8) | H+ + Menaquinol 8 + Trimethylamine N-oxide -> H2O + Menaquinone 8 + trimethylamine | cytosol | 1.6.6.9 | WIA_RS16940 and WIA_RS16935 and WIA_RS16930 | -
TMAOR1epp: Trimethylamine N-oxide reductase menaquinol 8 (extracellular) irreversible, periplasmatic | H+ [periplasm] + Menaquinol 8 [cytosol] + Trimethylamine N-oxide [periplasm] -> H2O [periplasm] + Menaquinone 8 [cytosol] + trimethylamine [periplasm] | several | - | - | -
TMAOR2epp: Trimethylamine N-oxide reductase demethylmenaquinol 8 (extracellular), periplasmatic | 2-Demethylmenaquinol 8 [cytosol] + H+ [periplasm] + Trimethylamine N-oxide [periplasm] <-> 2-Demethylmenaquinone 8 [cytosol] + H2O [periplasm] + trimethylamine [periplasm] | several | - | - | -
HYD3: Hydrogenase (Demethylmenaquinone-8: 2 protons) | 2-Demethylmenaquinone 8 + Hydrogen -> 2-Demethylmenaquinol 8 | cytosol | 1.12.99.6 | (WIA_RS16600 or WIA_RS07100) and (WIA_RS16595 or WIA_RS07115) | -
DMSOR2: Dimethyl sulfoxide reductase (Demethylmenaquinol 8) | 2-Demethylmenaquinol 8 + Dimethyl sulfoxide -> 2-Demethylmenaquinone 8 + Dimethyl sulfide + H2O | cytosol | 1.8.5.3 | WIA_RS16940 and WIA_RS16930 and WIA_RS16935 | -
NADH9: NADH dehydrogenase (demethylmenaquinone-8 & 0 protons) | 2-Demethylmenaquinone 8 + H+ + NADH -> 2-Demethylmenaquinol 8 + NAD+ | cytosol | 1.6.5.3 | WIA_RS16025 or WP_001295966.1 | -
DMSORdmqpp: Dimethyl sulfoxide reductase (2-demethylmenaquinone), periplasmatic | 2-Demethylmenaquinol 8 [cytosol] + Dimethyl sulfoxide [periplasm] -> 2-Demethylmenaquinone 8 [cytosol] + Dimethyl sulfide [periplasm] + H2O [periplasm] | several | - | - | -
TMAOR2: Trimethylamine N-oxide reductase (demethylmenaquinol 8) | 2-Demethylmenaquinol 8 + H+ + Trimethylamine N-oxide -> 2-Demethylmenaquinone 8 + H2O + trimethylamine | cytosol | 1.6.6.9 | WIA_RS16930 and WIA_RS16935 and WIA_RS16940 | -
NADH5: NADH dehydrogenase (ubiquinone-8 ) | H+ + NADH + Ubiquinone-8 -> NAD+ + Ubiquinol-8 | cytosol | 1.6.5.3 | WP_001295966.1 or WIA_RS16025 | -
NADH6pp: NADH dehydrogenase (ubiquinone-8 & 3.5 protons), periplasmatic | 4.5 H+ [cytosol] + NADH [cytosol] + Ubiquinone-8 [cytosol] -> 3.5 H+ [periplasm] + NAD+ [cytosol] + Ubiquinol-8 [cytosol] | several | - | - | -
NO3R1pp: Nitrate reductase (Ubiquinol-8), periplasmatic | 2 H+ [cytosol] + Nitrate [cytosol] + Ubiquinol-8 [cytosol] -> H2O [cytosol] + 2 H+ [periplasm] + Nitrite [cytosol] + Ubiquinone-8 [cytosol] | several | - | - | -
NO3rPuqpp: Respiratory nitrate reductase, periplasmic (Ubiquinol), periplasmatic | Nitrate [periplasm] + Ubiquinol-8 [cytosol] -> H2O [periplasm] + Nitrite [periplasm] + Ubiquinone-8 [cytosol] | several | - | - | -
SNG3PQOR: sn-glycerol 3-phosphate:quinone oxidoreductase | Glycerol 3-phosphate + Chinone <-> Dihydroxyacetone phosphate + Hydroquinone | cytosol | - | WP_000448160.1 | -

Genes: WIA_RS16940, WIA_RS16935, WIA_RS16930, WP_000055973.1, WIA_RS16750, WIA_RS17565, WIA_RS18735, WP_000796345.1, WIA_RS02335, WIA_RS16600, WIA_RS07100, WIA_RS16595, WIA_RS07115, WIA_RS16025, WP_001295966.1, 1169375.3.3476_50.peg, WIA_RS24845, WIA_RS01515, WP_000448160.1